AGORA2 Streptococcus mutans TCI 294: Pentose and glucuronate interconversions
Organism: Streptococcus mutans TCI 294
11 reactions and 16 genes.

1. D-Arabinonate hydro-lyase
   D-Arabinonate <=> 2-Dehydro-3-deoxy-D-xylonate + H2O  (cytosol)
   Genes: WP_002268138.1 or WP_019321315.1

2. L-arabinitol:NADP oxidoreductase, EC 1.1.1.21
   L-arabinitol + NADP+ <=> L-arabinose + H+ + NADPH  (cytosol)
   Genes: KCE_RS0103760

3. L-arabinose isomerase, EC 5.3.1.4
   L-arabinose <=> L-Ribulose  (cytosol)
   Genes: KCE_RS0108230 or WP_002271014.1

4. D ribose aldose ketose isomerase
   D-ribose <=> D-ribulose  (cytosol)
   Genes: KCE_RS0102420

5. D-Galactono-1,4-lactone hydroxyacylhydrolase
   gamma-D-Galactonolactone + H2O <=> D-Galactonate + H+  (cytosol)
   Genes: WP_002267295.1

6. ATP:D-galacturonate 1-phosphotransferase
   ATP + D-Galacturonate <=> ADP + D-Galacturonate 1-phosphate  (cytosol)
   Genes: WP_002262709.1

7. glucuronate isomerase (D-glucuronate), EC 5.3.1.12
   D-glucuronate <=> D-Fructuronate  (cytosol)
   Genes: WP_002283674.1

8. glucuronate isomerase (D-galacturonate), EC 5.3.1.12
   D-Galacturonate <=> D-Tagaturonate  (cytosol)
   Genes: WP_002283674.1

9. L-ribulose-5-phosphate 3-epimerase, EC 5.1.3.22, 5.-.-.-
   L-Ribulose 5-phosphate <=> L-Xylulose 5-phosphate  (cytosol)
   Genes: I6L88_RS00900 [WP_002263678.1] or WP_002293747.1 or KCE_RS0107960

10. L-ribulose-phosphate 4-epimerase, EC 5.1.3.4
   L-Ribulose 5-phosphate <=> D-xylulose 5-phosphate(2-)  (cytosol)
   Genes: KCE_RS0101205 or WP_002290692.1

11. xylose isomerase, EC 5.3.1.5
   aldehydo-D-xylose <=> D-xylulose  (cytosol)
   Genes: KCE_RS0101360 or WP_019321163.1

Genes: WP_002268138.1, WP_019321315.1, KCE_RS0103760, KCE_RS0108230, WP_002271014.1, KCE_RS0102420, WP_002267295.1, WP_002262709.1, WP_002283674.1, I6L88_RS00900, WP_002293747.1, KCE_RS0107960, KCE_RS0101205, WP_002290692.1, KCE_RS0101360, WP_019321163.1